Ubiquinone and other terpenoid-quinone biosynthesis - Burkholderia multivorans ATCC 17616 (JGI)
KEGG pathway bmu00130
Organism: Burkholderia multivorans ATCC 17616 (JGI) (Prokaryotes > Bacteria > Betaproteobacteria > Burkholderia)
The steps and any description are KEGG's general ones. This genome's genes are matched to them by orthology.
Class: Metabolism > Metabolism of cofactors and vitamins

Ubiquinone (UQ), also called coenzyme Q, and plastoquinone (PQ) are electron carriers in oxidative phosphorylation and photosynthesis, respectively. The quinoid nucleus of ubiquinone is derived from the shikimate pathway; 4-hydroxybenzoate is directly formed from chorismate in bacteria, while it can be formed from either chorismate or tyrosine in yeast. The following biosynthesis of terpenoid moiety involves reactions of prenylation, decarboxylation, and three hydroxylations alternating with three methylations. The order of these reactions are somewhat different between bacteria and yeast. Phylloquinone (vitamin K1), menaquinone (vitamin K2), and tocopherol (vitamin E) are fat-soluble vitamins. Phylloquinone is a compound present in all photosynthetic plants serving as a cofactor for photosystem I-mediated electron transport. Menaquinone is an obligatory component of the electron-transfer pathway in bacteria.

## Ubiquinone biosynthesis, prokaryotes, chorismate (+ polyprenyl-PP) => ubiquinol (module M00117, complete in this genome)
(1) Chorismate <=> 4-Hydroxybenzoate. 4-Hydroxybenzoate + Pyruvate <=> Chorismate (R01302, EC 4.1.3.40). Catalysed by chorismate lyase: Bmul_0933.
(2) 4-Hydroxybenzoate + all-trans-Polyprenyl diphosphate => 4-Hydroxy-3-polyprenylbenzoate. all-trans-Polyprenyl diphosphate + 4-Hydroxybenzoate <=> 4-Hydroxy-3-polyprenylbenzoate + Diphosphate (R05000, EC 2.5.1.39). Catalysed by 4-hydroxybenzoate polyprenyltransferase: Bmul_2657.
(3) 4-Hydroxy-3-polyprenylbenzoate => 2-Polyprenylphenol. 2-Polyprenylphenol + CO2 <=> 4-Hydroxy-3-polyprenylbenzoate (R04985, EC 4.1.1.98). Catalysed by 4-hydroxy-3-polyprenylbenzoate decarboxylase: Bmul_2445; flavin prenyltransferase: Bmul_2891, Bmul_3608.
(4) 2-Polyprenylphenol => 2-Polyprenyl-6-hydroxyphenol. 2-Polyprenylphenol + NADPH + H+ + Oxygen <=> 2-Polyprenyl-6-hydroxyphenol + NADP+ + H2O (R08768, EC 1.14.13.240). Catalysed by 2-polyprenylphenol 6-hydroxylase: Bmul_2869.
(5) 2-Polyprenyl-6-hydroxyphenol => 2-Polyprenyl-6-methoxyphenol. 2-Polyprenyl-6-hydroxyphenol + S-Adenosyl-L-methionine <=> 2-Polyprenyl-6-methoxyphenol + S-Adenosyl-L-homocysteine (R08769, EC 2.1.1.222). Catalysed by 2-polyprenyl-6-hydroxyphenyl methylase / 3-demethylubiquinone-9 3-methyltransferase: Bmul_2266.
(6) 2-Polyprenyl-6-methoxyphenol => 2-Methoxy-6-all-trans-polyprenyl-1,4-benzoquinol. 2-Polyprenyl-6-methoxyphenol + Oxygen <=> 2-Methoxy-6-all-trans-polyprenyl-1,4-benzoquinol + H2O (R12658, EC 1.14.13.-). Catalysed by 2-octaprenyl-6-methoxyphenol hydroxylase: Bmul_2690.
(7) 2-Methoxy-6-all-trans-polyprenyl-1,4-benzoquinol => 5-Methoxy-2-methyl-3-(all-trans-polyprenyl)benzene-1,4-diol. S-Adenosyl-L-methionine + 2-Methoxy-6-all-trans-polyprenyl-1,4-benzoquinol <=> S-Adenosyl-L-homocysteine + 5-Methoxy-2-methyl-3-(all-trans-polyprenyl)benzene-1,4-diol (R09737, EC 2.1.1.201). Catalysed by demethylmenaquinone methyltransferase / 2-methoxy-6-polyprenyl-1,4-benzoquinol methylase: Bmul_0567.
(8) 5-Methoxy-2-methyl-3-(all-trans-polyprenyl)benzene-1,4-diol => 3-Demethylubiquinol. 5-Methoxy-2-methyl-3-(all-trans-polyprenyl)benzene-1,4-diol + Reduced acceptor + Oxygen <=> 3-Demethylubiquinol + Acceptor + H2O (R12067, EC 1.14.99.60). Catalysed by 3-demethoxyubiquinol 3-hydroxylase: Bmul_2846.
(9) 3-Demethylubiquinol => Ubiquinol. S-Adenosyl-L-methionine + 3-Demethylubiquinol <=> S-Adenosyl-L-homocysteine + Ubiquinol (R12657, EC 2.1.1.64). Catalysed by 2-polyprenyl-6-hydroxyphenyl methylase / 3-demethylubiquinone-9 3-methyltransferase: Bmul_2266.

## Further reactions
* Demethylmenaquinol => Menaquinol. Demethylmenaquinol + S-Adenosyl-L-methionine <=> Menaquinol + S-Adenosyl-L-homocysteine (R09736, EC 2.1.1.163). Catalysed by demethylmenaquinone methyltransferase / 2-methoxy-6-polyprenyl-1,4-benzoquinol methylase: Bmul_0567.
* Phylloquinone => Phylloquinol. Phylloquinone + NADH + H+ <=> Phylloquinol + NAD+ (R03816, EC 1.6.5.2). Catalysed by NAD(P)H dehydrogenase (quinone): Bmul_4963; NAD(P)H dehydrogenase (quinone): Bmul_6057, Bmul_1860, Bmul_1709; NAD(P)H dehydrogenase (quinone): Bmul_5244.
* Links 2-Polyprenyl-3-methyl-6-methoxy-1,4-benzoquinone and 2-Polyprenyl-3-methyl-5-hydroxy-6-methoxy-1,4-benzoquinone. 2-Polyprenyl-3-methyl-6-methoxy-1,4-benzoquinone + Reduced acceptor + Oxygen <=> 2-Polyprenyl-3-methyl-5-hydroxy-6-methoxy-1,4-benzoquinone + Acceptor + H2O (R08775, EC 1.14.13.-). Catalysed by 3-demethoxyubiquinol 3-hydroxylase: Bmul_2846.
* Menaquinone => Menaquinol. Menaquinone + H+ + NADH <=> Menaquinol + NAD+ (R02964, EC 1.6.5.2). Catalysed by NAD(P)H dehydrogenase (quinone): Bmul_4963; NAD(P)H dehydrogenase (quinone): Bmul_6057, Bmul_1860, Bmul_1709; NAD(P)H dehydrogenase (quinone): Bmul_5244.
* 3-(4-Hydroxyphenyl)pyruvate => Homogentisate. 3-(4-Hydroxyphenyl)pyruvate + Oxygen <=> Homogentisate + CO2 (R02521, EC 1.13.11.27). Catalysed by 4-hydroxyphenylpyruvate dioxygenase: Bmul_4226, Bmul_0223.
* 2-Polyprenyl-6-methoxyphenol + Oxygen <=> 2-Polyprenyl-6-methoxy-1,4-benzoquinone + H2O (R08773, EC 1.14.13.-). Catalysed by 2-octaprenyl-6-methoxyphenol hydroxylase: Bmul_2690.
* 2-Polyprenyl-6-methoxy-1,4-benzoquinone + S-Adenosyl-L-methionine <=> 2-Polyprenyl-3-methyl-6-methoxy-1,4-benzoquinone + S-Adenosyl-L-homocysteine (R08774). Catalysed by demethylmenaquinone methyltransferase / 2-methoxy-6-polyprenyl-1,4-benzoquinol methylase: Bmul_0567.

## Modules complete in this genome
* Ubiquinone biosynthesis, prokaryotes, chorismate (+ polyprenyl-PP) => ubiquinol (M00117)
